Propanoate metabolism in Acinetobacter baumannii AB TG27343
Subsystem of AGORA2 Acinetobacter baumannii AB TG27343, a genome-scale metabolic model of Acinetobacter baumannii AB TG27343, version 2.01. It holds 8 reactions and 10 genes.

- Acetoacetate + ATP + CoA -> Acetoacetyl-CoA + AMP + Diphosphate in the cytosol. Acetoacetyl Coenzyme A:Acetate Coa-Transferase (EC 6.2.1.16), encoded by (B785_RS0117360 or B785_RS0116565) or (unknown gene and (B785_RS0116565 or B785_RS0118720 or B785_RS0117360)). Rhea 16120; KEGG R01357; MetaNetX MNXR95136.
- ATP + CoA + Propionate -> ADP + phosphate + Propanoyl-CoA in the cytosol. Acetate Coenzyme A Ligase (ADP-Forming) (EC 6.2.1.13), encoded by B785_RS0111870 and unknown gene. MetaNetX MNXR95221.
- H2O + Oxaloacetate + Propanoyl-CoA -> 2-methylcitrate(3-) + CoA + H+ in the cytosol. 2-Methylcitrate Synthase (EC 2.3.3.5), encoded by B785_RS0105725. Rhea 23783; KEGG R00931; MetaNetX MNXR101417.
- 2-methylcitrate(3-) -> (Z)-but-2-ene-1,2,3-tricarboxylate + H2O in the cytosol. 2-methylcitrate dehydratase (EC 4.2.1.79), encoded by B785_RS0105730. MetaNetX MNXR33677.
- (Z)-but-2-ene-1,2,3-tricarboxylate + H2O <-> (2S,3R)-3-hydroxybutane-1,2,3-tricarboxylate in the cytosol. 2-Methylisocitrate Dehydratase (EC 4.2.1.99), encoded by B785_RS0106825. MetaNetX MNXR3548.
- (2S,3R)-3-hydroxybutane-1,2,3-tricarboxylate <-> Pyruvate + Succinate in the cytosol. methylisocitrate lyase (EC 4.1.3.30), encoded by B785_RS0105720. MetaNetX MNXR3442.
- phosphate + Propanoyl-CoA -> CoA + Propanoyl phosphate in the cytosol. Phosphate acetyltransferase (EC 2.3.1.8), encoded by B785_RS0116940. MetaNetX MNXR4501.
- ADP + Propanoyl phosphate <-> ATP + Propionate in the cytosol. Propionate kinase (EC 2.7.2.1), encoded by B785_RS0116935. MetaNetX MNXR4375.

Genes: B785_RS0117360, B785_RS0116565, B785_RS0118720, B785_RS0111870, B785_RS0105730, B785_RS0105720, B785_RS0105725, B785_RS0106825, B785_RS0116935, B785_RS0116940